AGORA2 Lactococcus lactis subsp lactis YF11: Lysine metabolism
Organism: Lactococcus lactis subsp lactis YF11
7 reactions and 7 genes.
Reactions are grouped by the subsystem they have in other AGORA2 strains.

reaction | equation | compartment | EC | gene rule | PMID
4-hydroxy-tetrahydrodipicolinate synthase | L-Aspartate 4-semialdehyde + Pyruvate <-> 4-hydroxy-tetrahydrodipicolinate + H2O + H+ | cytoplasm | - | 1149132.3.1568.peg | -
4-hydroxy-tetrahydrodipicolinate reductase | 4-hydroxy-tetrahydrodipicolinate + H+ + NADH <-> H2O + NAD+ + 2,3,4,5-Tetrahydrodipicolinate | cytoplasm | - | 1149132.3.1469.peg | -
L,L-diaminopimelate aminotransferase (irreversible) | L-glutamate + H2O + H+ + 2,3,4,5-Tetrahydrodipicolinate -> LL-2,6-Diaminoheptanedioate + 2-Oxoglutarate | cytoplasm | - | 1149132.3.261.peg | -
Acetyl-L,L-diaminopimelate aminotransferase | 2-Oxoglutarate + N6-Acetyl-LL-2,6-diaminoheptanedioate <-> N Acetyl L 2 amino 6 oxopimelate + L-glutamate | cytoplasm | 2.6.1.- | 1149132.3.262.peg | -
2,3,4,5-Tetrahydrodipicolinate conversion to L-2-Amino-6-oxopimelate (spontaneous) | H2O + H+ + 2,3,4,5-Tetrahydrodipicolinate -> L-2-Amino-6-oxopimelate | cytoplasm | - | - | -
N-acetyl-L,L-diaminopimelate deacetylase irreversible | H2O + N6-Acetyl-LL-2,6-diaminoheptanedioate -> LL-2,6-Diaminoheptanedioate + Acetate | cytoplasm | - | OUA_RS0101370 | -
diaminopimelate decarboxylase | meso-2,6-Diaminoheptanedioate + H+ -> CO2 + L-lysine | cytoplasm | 4.1.1.20 | 1149132.3.2231_21.peg or 1149132.3.353_21.peg | -